Triacylglycerol Degradation TG(22:1(13Z)/16:0/20:1(13Z)) (SMP0014062, PW014926)

Organism: Arabidopsis thaliana
Category: Metabolite Pathway / Metabolic

Steps
1. Water + TG(22:1(13Z)/16:0/20:1(13Z)) => Hydrogen Ion + Paullinic acid + DG(22:1(13Z)/16:0/0:0); enzyme: triacylglycerol lipase (SDP1); EC 3.1.1.3
2. Water + DG(22:1(13Z)/16:0/0:0) => Hydrogen Ion + MG(0:0/16:0/0:0) + Erucic acid; enzyme: diglyceride lipase (?); EC 3.1.1.34/3.1.1.79
3. MG(0:0/16:0/0:0) => MG(16:0/0:0/0:0); spontaneous
4. Water + MG(16:0/0:0/0:0) => Glycerol + Palmitic acid + Hydrogen Ion; enzyme: acylhydrolase (DSEL); EC 3.1.1.23
5. Glycerol + Adenosine triphosphate <=> Adenosine diphosphate + Hydrogen Ion + Glycerol 3-phosphate; enzyme: glycerol kinase (NHO1); EC 2.7.1.30
6. Transport: Glycerol 3-phosphate [Cytosol] => Glycerol 3-phosphate [Mitochondrial Inner Membrane]; transporter: glycerol 3-phosphate transporter (?)
7. Glycerol 3-phosphate + an electron-transfer quinone => Glycerone phosphate + electron-transfer quinol; enzyme: glycerol-3-phosphate dehydrogenase (SDP6); EC 1.1.5.3

Linked pathways
diacylglycerol and triacylglycerol biosynthesis via TG(22:1(13Z)/16:0/20:1(13Z))

Proteins
glycerol kinase (NHO1, Q9M8L4); acylhydrolase (DSEL, O49523); glycerol 3-phosphate transporter (?, Z0Z000); glycerol-3-phosphate dehydrogenase (SDP6, Q9SS48); diglyceride lipase (?, Z0Z000); triacylglycerol lipase (SDP1, Q9LZA6)

Metabolites
Adenosine diphosphate; Adenosine triphosphate; DG(22:1(13Z)/16:0/0:0); Erucic acid; Glycerol; Glycerol 3-phosphate; Glycerone phosphate; Hydrogen Ion; MG(0:0/16:0/0:0); MG(16:0/0:0/0:0); Palmitic acid; Paullinic acid; TG(22:1(13Z)/16:0/20:1(13Z)); Water; an electron-transfer quinone; electron-transfer quinol

Description
In higher plants, the primary seed storage reserve is triacylglycerol rather than carbohydrates. Thus, triacylglycerol degradation is an important pathway from which plants obtain energy for growth. First, triacylglycerol lipase, an enzyme localized to the oil body (storage vacuole) membrane, catalyzes the conversion of a triglyceride into a 1,2-diglyceride. Second, the predicted enzyme diglyceride lipase (coloured orange in the image) is theorized to catalyze the conversion of a 1,2-diglyceride iinto a 2-acylglycerol. Third, a 2-acylglycerol is spontaneously converted into a 1-monoglyceride. Fourth, acylhydrolase catalyzes the conversion of a 1-monoglyceride into glycerol. Fifth, glycerol kinase catalyzes the conversion of glycerol into glycerol 3-phosphate. Sixth, glycerol-3-phosphate dehydrogenase (coloured dark green in the image), localized to the mitochondrial inner membrane, catalyzes the conversion of glycerol 3-phosphate into glycerone phosphate.

References
PMID 22303259, PMID 21477884, PMID 14756771, PMID 12586344, PMID 11130712, PMID 27862469, PMID 11130713